One subsystem of EMBL GEMs Prevotella nanceiensis DSM 19126 JCM 15639, a genome-scale metabolic model of Prevotella nanceiensis DSM 19126 JCM 15639: 3 reactions and 1 gene.
The model file names no subsystems; reactions are grouped by the subsystem or pathway that their identifiers have in BiGG, VMH, KEGG or MetaCyc, so a group may be only a fragment of its pathway.

1. Hydrolysis of galactomannan (extracellular)
   149 H2O + Galactomannan (n=600 repeat units mannose, alpha-1,4 man) -> 150 Galactomannan(n=4 repeat units mannose, alpha-1,4 man)  (extracellular space)
   Genes: A3GM_RS0109565 [WP_025830165_1]

2. Hydrolysis of galactomannan (extracellular)
   99 H2O + Galactomannan (n=600 repeat units mannose, alpha-1,4 man) -> 100 Galactomannan(n=6 repeat units mannose, alpha-1,4 man)  (extracellular space)
   Genes: A3GM_RS0109565 [WP_025830165_1]

3. Hydrolysis of galactomannan (extracellular)
   124 H2O + Galactomannan (n=600 repeat units mannose, alpha-1,4 man) -> 75 Galactomannan(n=4 repeat units mannose, alpha-1,4 man) + 50 Galactomannan(n=6 repeat units mannose, alpha-1,4 man)  (extracellular space)
   Genes: A3GM_RS0109565 [WP_025830165_1]

Subsystem: Mannan Metabolism